Cardiolipin Biosynthesis CL(18:1(9Z)/22:5(7Z,10Z,13Z,16Z,19Z)/18:4(6Z,9Z,12Z,15Z)/20:5(5Z,8Z,11Z,14Z,17Z)) (SMP0293631)

Organism: Mus musculus
Category: Metabolite Pathway / Metabolic

Description
Cardiolipin (CL) is an important component of the inner mitochondrial membrane where it constitutes about 20% of the total lipid composition. It is essential for the optimal function of numerous enzymes that are involved in mitochondrial energy metabolism (Wikipedia). Cardiolipin biosynthesis occurs mainly in the mitochondria, but there also exists an alternative synthesis route for CDP-diacylglycerol that takes place in the endoplasmic reticulum. This second route may supplement this pathway. All membrane-localized enzymes are coloured dark green in the image. First, dihydroxyacetone phosphate (or glycerone phosphate) from glycolysis is used by the cytosolic enzyme glycerol-3-phosphate dehydrogenase [NAD(+)] to synthesize sn-glycerol 3-phosphate. Second, the mitochondrial outer membrane enzyme glycerol-3-phosphate acyltransferase esterifies an acyl-group to the sn-1 position of sn-glycerol 3-phosphate to form 1-acyl-sn-glycerol 3-phosphate (lysophosphatidic acid or LPA). Third, the enzyme 1-acyl-sn-glycerol-3-phosphate acyltransferase converts LPA into phosphatidic acid (PA or 1,2-diacyl-sn-glycerol 3-phosphate) by esterifying an acyl-group to the sn-2 position of the glycerol backbone. PA is then transferred to the inner mitochondrial membrane to continue cardiolipin synthesis. Fourth, magnesium-dependent phosphatidate cytidylyltransferase catalyzes the conversion of PA into CDP-diacylglycerol. Fifth, CDP-diacylglycerol--glycerol-3-phosphate 3-phosphatidyltransferase synthesizes phosphatidylglycerophosphate (PGP). Sixth, phosphatidylglycerophosphatase and protein-tyrosine phosphatase dephosphorylates PGP to form phosphatidylglycerol (PG). Last, cardiolipin synthase catalyzes the synthesis of cardiolipin by transferring a phosphatidyl group from a second CDP-diacylglycerol to PG. It requires a divalent metal cation cofactor.

Reactions among these elements
1. Dihydroxyacetone phosphate + NADH => Glycerol 3-phosphate + NAD; enzyme: Glycerol-3-phosphate dehydrogenase [NAD(+)], cytoplasmic (Gpd1)
2. Oleoyl-CoA + Glycerol 3-phosphate => Coenzyme A + LysoPA(18:1(9Z)/0:0); enzyme: Glycerol-3-phosphate acyltransferase (Gpam), glycerol-3-phosphate acyltransferase
3. LysoPA(18:1(9Z)/0:0) + Clupanodonoyl-CoA => PA(18:1(9Z)/22:5(7Z,10Z,13Z,16Z,19Z)) + Coenzyme A; enzyme: 1-Acyl-sn-glycerol-3-phosphate acyltransferase epsilon (Agpat5)
4. Cytidine triphosphate + PA(18:1(9Z)/22:5(7Z,10Z,13Z,16Z,19Z)) => Pyrophosphate + CDP-DG(18:1(9Z)/22:5(7Z,10Z,13Z,16Z,19Z)); enzyme: Phosphatidate cytidylyltransferase 2 (Cds2)
5. CDP-DG(18:1(9Z)/22:5(7Z,10Z,13Z,16Z,19Z)) + Glycerol 3-phosphate => PGP(18:1(9Z)/22:5(7Z,10Z,13Z,16Z,19Z)) + Cytidine monophosphate; enzyme: CDP-diacylglycerol--glycerol-3-phosphate 3-phosphatidyltransferase, mitochondrial (Pgs1)

Proteins
Glycerol-3-phosphate dehydrogenase [NAD(+)], cytoplasmic (Gpd1, P13707); Glycerol-3-phosphate dehydrogenase [NAD(+)], cytoplasmic (Gpd1, Q5DTS5); 1-Acyl-sn-glycerol-3-phosphate acyltransferase epsilon (Agpat5, Q9D1E8); 1-acyl-sn-glycerol-3-phosphate acyltransferase epsilon (Agpat5, Q8CGN6); Phosphatidate cytidylyltransferase 2 (Cds2, Q99L43); Phosphatidate cytidylyltransferase 2 (Cds2, Q6NSU1); CDP-diacylglycerol--glycerol-3-phosphate 3-phosphatidyltransferase, mitochondrial (Pgs1, Q8BHF7); CDP-diacylglycerol--glycerol-3-phosphate 3-phosphatidyltransferase, mitochondrial (Pgs1, Q8R4R7); Phosphatidylglycerophosphatase and protein-tyrosine phosphatase 1 (Ptpmt1, Q66GT5); Phosphatidylglycerophosphatase and protein-tyrosine phosphatase 1 (Ptpmt1, Q9D622); Glycerol-3-phosphate acyltransferase; Cardiolipin synthase

Genes in the diagram
Gpam, Crls1

Metabolites
CDP-DG(18:1(9Z)/22:5(7Z,10Z,13Z,16Z,19Z)); Clupanodonoyl-CoA; Coenzyme A; Cytidine monophosphate; Cytidine triphosphate; Dihydroxyacetone phosphate; Glycerol 3-phosphate; Hydrogen Ion; LysoPA(18:1(9Z)/0:0); NAD; NADH; Oleoyl-CoA; PA(18:1(9Z)/22:5(7Z,10Z,13Z,16Z,19Z)); PG(16:0/16:0); PGP(18:1(9Z)/22:5(7Z,10Z,13Z,16Z,19Z)); Phosphate; Pyrophosphate; Water

References
PMID 3027100, PMID 3755721, PMID 3015943, PMID 1721057, PMID 16682971, PMID 16141072